Model Exported from COBRA Toolbox (emilpaulitz/PCM): Glutathione metabolism
Organism: an organism or community that the file does not name
10 reactions and 7 genes.

reaction | equation | compartment | EC | gene rule | PMID
glutathione:NADP+ oxidoreductase | NADPH + H+, proton + Glutathione disulfide + 0.28052 prot_G00699 -> NADP+ + 2 Glutathione | chloroplast | 1.8.1.7 | ATKyr_1_3G49830 | -
glutathione:hydrogen-peroxide oxidoreductase | Hydrogen peroxide + 2 Glutathione + 0.0106857 prot_Q9SZ54 -> 2 H2O, water + Glutathione disulfide | chloroplast | 1.11.1.9 | At4g31870 | -
glutathione gamma-glutamylaminopeptidase | H2O, water + Glutathione + 0.446876 prot_standard -> Glutamate + Cys-Gly | chloroplast | 3.4.19.13 | - | -
L-glutamate:L-cysteine gamma-ligase (ADP-forming) | Adenosine 5-triphosphate + Glutamate + Cysteine + 2.05016 prot_G00956 -> Adenosine 5-diphosphate + Orthophosphate + gamma-L-Glutamyl-L-cysteine | chloroplast | 6.3.2.2 | ATKyr_1_4G30500 | -
gamma-L-glutamyl-L-cysteine:glycine ligase (ADP-forming) | Adenosine 5-triphosphate + Glycine + gamma-L-Glutamyl-L-cysteine + 1.06773 prot_P46416 -> Adenosine 5-diphosphate + Orthophosphate + Glutathione + 2 H+, proton | chloroplast | 6.3.2.3 | At5g27380 | -
glutathione:dehydroascorbate oxidoreductase | 2 Glutathione + Dehydroascorbate + 7.93404e-05 prot_Q8LE52 -> Ascorbate + Glutathione disulfide | chloroplast | 1.8.5.1 | At5g16710 | -
L-cysteinylglycine dipeptidase | H2O, water + Cys-Gly + 0.143914 prot_Q8RX72 -> Glycine + Cysteine | chloroplast | 3.4.11.1, 3.4.11.2, 3.4.11.23, 3.4.13.- | At4g30910 | -
L-cysteinylglycine dipeptidase | H2O, water + Cys-Gly + 0.143954 prot_Q944P7 -> Glycine + Cysteine | chloroplast | 3.4.11.1, 3.4.11.2, 3.4.11.23, 3.4.13.- | At4g30920 | -
Isocitrate:NADP+ oxidoreductase (decarboxylating) | NADP+ + Isocitrate + 0.446876 prot_standard -> NADPH + alpha-Ketoglutarate, 2-Oxoglutarate + CO2, carbon dioxide | chloroplast | 1.1.1.42 | - | -
Isocitrate:NADP+ oxidoreductase (decarboxylating) (reversible) | NADPH + alpha-Ketoglutarate, 2-Oxoglutarate + CO2, carbon dioxide + 0.446876 prot_standard -> NADP+ + Isocitrate | chloroplast | 1.1.1.42 | - | -

Genes: ATKyr_1_3G49830, At4g31870, At5g27380, ATKyr_1_4G30500, At4g30910, At4g30920, At5g16710